AGORA2 Escherichia coli EC4402: Fluorobenzoate degradation
Organism: Escherichia coli EC4402
3 reactions and 1 gene.

1. 3-fluorocyclohexadiene-cis,cis-1,2-diol-1-carboxylate:NAD+oxidoreductase (decarboxylating)
   3-Fluorocyclohexadiene-cis,cis-1,2-diol-1-carboxylate + NAD+ -> 3-Fluorocatechol + CO2 + NADH  (cytosol)
   Genes: WP_000347633.1

2. 4-fluorocyclohexadiene-cis,cis-1,2-diol-1-carboxylate:NAD+oxidoreductase (decarboxylating)
   4-Fluorocyclohexadiene-cis,cis-1,2-diol-1-carboxylate + NAD+ <-> 4-Fluorocatechol + CO2 + NADH  (cytosol)
   Genes: WP_000347633.1

3. 5-Fluorocyclohexadiene-cis,cis-1,2-diol-1-carboxylate:NAD+oxidoreductase (decarboxylating)
   5-Fluorocyclohexadiene-cis,cis-1,2-diol-1-carboxylate + NAD+ <-> 4-Fluorocatechol + CO2 + NADH  (cytosol)
   Genes: WP_000347633.1